Path2Models BMID000000141625: Citrate cycle (TCA cycle)
Organism: Streptococcus suis (strain 05ZYH33)
22 reactions and 16 genes.
The model assigns no subsystems; reactions are grouped by the KEGG pathway of their KEGG reaction, so a group may be only a fragment of its pathway. Arrows are two-way because the pipeline did not curate directions.

1. oxalosuccinate carboxy-lyase (2-oxoglutarate-forming) (MNXR5404_i), EC 1.1.1.41, 1.1.1.42, 4.1.1.-
   H(+) + oxalatosuccinate(3-) ⇌ CO(2) + 2-oxoglutarate  (intracellular)
   Genes: SSU05_1202 or MetaCyc_GHI8_1262_MONOMER

2. Isocitrate:NAD+ oxidoreductase (decarboxylating) (MNXR31728_i), EC 1.1.1.286, 1.1.1.41
   NAD(+) + isocitrate(3-) ⇌ NADH(2-) + CO(2) + 2-oxoglutarate  (intracellular)
   Genes: SSU05_1202

3. 2-oxoglutarate:ferredoxin oxidoreductase (decarboxylating) (MNXR3972_i), EC 1.2.7.3
   2 H(+) + CO(2) + 2 reduced ferredoxin + succinyl-CoA(5-) ⇌ CoA + 2 oxidized ferredoxin + 2-oxoglutarate  (intracellular)
   Genes: SSU05_1838

4. R00621 (MNXR59171_i), EC 1.2.4.2
   2 H(+) + 2-oxoglutarate + Thiamine diphosphate ⇌ CO(2) + 3-Carboxy-1-hydroxypropyl-ThPP  (intracellular)
   Genes: SSU05_1838

5. R03316 (MNXR59473_i), EC 1.2.4.2
   [Dihydrolipoyllysine-residue succinyltransferase] S-succinyldihydrolipoyllysine + Thiamine diphosphate ⇌ 3-Carboxy-1-hydroxypropyl-ThPP + Enzyme N6-(lipoyl)lysine  (intracellular)
   Genes: SSU05_1838

6. R03270 (MNXR59470_i), EC 1.2.4.1
   H(+) + [Dihydrolipoyllysine-residue acetyltransferase] S-acetyldihydrolipoyllysine + Thiamine diphosphate ⇌ 2-Hydroxyethyl-ThPP + Enzyme N6-(lipoyl)lysine  (intracellular)
   Genes: SSU05_1840 or SSU05_1841 or SSU05_1838 or SSU05_1839

7. pyruvate:thiamin diphosphate acetaldehydetransferase (decarboxylating) (MNXR59103_i), EC 1.2.4.1, 2.2.1.6, 4.1.1.1
   H(+) + H(+) + pyruvate + Thiamine diphosphate ⇌ CO(2) + 2-Hydroxyethyl-ThPP  (intracellular)
   Genes: SSU05_1840 or SSU05_1841 or SSU05_1887 or SSU05_1838 or SSU05_1839

8. pyruvate:ferredoxin 2-oxidoreductase (CoA-acetylating) (MNXR56605_i), EC 1.2.7.-, 1.2.7.1
   H(+) + CO(2) + reduced ferredoxin + acetyl-CoA(4-) ⇌ CoA + oxidized ferredoxin + pyruvate  (intracellular)
   Genes: SSU05_0200 or SSU05_0714 or SSU05_1838 or SSU05_1839 or SSU05_1840 or SSU05_1841

9. ATP:oxaloacetate carboxy-lyase (transphosphorylating;phosphoenolpyruvate-forming) (MNXR4383_i), EC 4.1.1.49
   CO(2) + ADP + phosphoenolpyruvate ⇌ ATP + oxaloacetate  (intracellular)
   Genes: SSU05_0527

10. acetyl-CoA:oxaloacetate C-acetyltransferase (thioester-hydrolysing) (MNXR1298_i), EC 2.3.3.1, 2.3.3.3, 4.1.3.7
   H2O + acetyl-CoA(4-) + oxaloacetate ⇌ H(+) + CoA + citrate  (intracellular)
   Genes: SSU05_1204 or MetaCyc_GHI8_1263_MONOMER

11. citrate hydro-lyase (cis-aconitate-forming) (MNXR443_i), EC 4.2.1.3, 4.2.1.4
   H2O + cis-aconitate(3-) ⇌ citrate  (intracellular)
   Genes: SSU05_1205 or MetaCyc_GHI8_1265_MONOMER

12. acetyl-CoA:oxaloacetate C-acetyltransferase [(pro-S)-carboxymethyl-forming, ADP-phosphorylating] (MNXR389_i), EC 2.3.3.8, 4.1.3.6
   CoA + citrate + ATP ⇌ acetyl-CoA(4-) + oxaloacetate + ADP + phosphate  (intracellular)
   Genes: SSU05_1204

13. acetyl-CoA:enzyme N6-(dihydrolipoyl)lysine S-acetyltransferase (MNXR15075_i), EC 2.3.1.12
   dihydrolipoylprotein + acetyl-CoA(4-) ⇌ CoA + [Dihydrolipoyllysine-residue acetyltransferase] S-acetyldihydrolipoyllysine  (intracellular)
   Genes: SSU05_1839 or SSU05_1838 or SSU05_1840 or SSU05_1841

14. GTP:oxaloacetate carboxy-lyase (adding GTP;phosphoenolpyruvate-forming) (MNXR55831_i), EC 4.1.1.32
   H(+) + oxaloacetate + GTP ⇌ CO(2) + GDP(2-) + phosphoenolpyruvate  (intracellular)
   Genes: SSU05_0527

15. ITP:oxaloacetate carboxy-lyase (adding ITP; phosphoenolpyruvate-forming) (MNXR57656_i), EC 4.1.1.32, 4.1.1.49
   H(+) + CO(2) + phosphoenolpyruvate + IDP ⇌ ITP(3-) + oxaloacetate  (intracellular)
   Genes: SSU05_0527

16. (S)-malate:NAD+ oxidoreductase (MNXR3464_i), EC 1.1.1.299, 1.1.1.37, 1.1.1.38
   H(+) + NADH(2-) + oxaloacetate ⇌ NAD(+) + (S)-malate  (intracellular)
   Genes: MetaCyc_GHI8_1136_MONOMER

17. (S)-malate hydro-lyase (fumarate-forming) (MNXR2338_i), EC 4.2.1.2
   H2O + fumarate(2-) ⇌ (S)-malate  (intracellular)

18. enzyme N6-(dihydrolipoyl)lysine:NAD+ oxidoreductase (MNXR60456_i), EC 1.8.1.4
   H(+) + NADH(2-) + Enzyme N6-(lipoyl)lysine ⇌ dihydrolipoylprotein + NAD(+)  (intracellular)
   Genes: SSU05_1838 or SSU05_1839 or SSU05_1840 or SSU05_1841

19. succinyl-CoA:enzyme N6-(dihydrolipoyl)lysine S-succinyltransferase (MNXR15076_i), EC 2.3.1.61
   dihydrolipoylprotein + succinyl-CoA(5-) ⇌ CoA + [Dihydrolipoyllysine-residue succinyltransferase] S-succinyldihydrolipoyllysine  (intracellular)
   Genes: SSU05_1838

20. Isocitrate:NADP+ oxidoreductase (MNXR35657_i), EC 1.1.1.42
   H(+) + oxalatosuccinate(3-) + NADPH ⇌ NADP(+) + isocitrate(3-)  (intracellular)
   Genes: SSU05_1202

21. isocitrate hydro-lyase (cis-aconitate-forming) (MNXR30609_i), EC 4.2.1.3
   H2O + cis-aconitate(3-) ⇌ isocitrate(3-)  (intracellular)
   Genes: SSU05_1205

22. Succinate:ubiquinone oxidoreductase (MNXR35686_i), EC 1.3.5.1
   succinate(2-) + Ubiquinone ⇌ Ubiquinol + fumarate(2-)  (intracellular)
   Genes: SSU05_2154

Genes: SSU05_1840, SSU05_1841, SSU05_1887, SSU05_1838, SSU05_1839, SSU05_1202, MetaCyc_GHI8_1262_MONOMER, SSU05_1205, MetaCyc_GHI8_1265_MONOMER, SSU05_1204, MetaCyc_GHI8_1263_MONOMER, SSU05_0200, SSU05_0714, SSU05_0527, SSU05_2154, MetaCyc_GHI8_1136_MONOMER